Path2Models BMID000000140657: Fructose and mannose metabolism
Organism: Aeromonas veronii (strain B565)
19 reactions and 29 genes.
The model assigns no subsystems; reactions are grouped by the KEGG pathway of their KEGG reaction, so a group may be only a fragment of its pathway. Arrows are two-way because the pipeline did not curate directions.

1. D-fructose-1,6-bisphosphate D-glyceraldehyde-3-phosphate-lyase (glycerone-phosphate-forming) (MNXR2184_i), EC 4.1.2.13
   D-fructofuranose 1,6-bisphosphate(4-) ⇌ D-glyceraldehyde 3-phosphate + glycerone phosphate  (intracellular)
   Genes: B565_0761 or MetaCyc_GHKF_793_MONOMER
   KEGG R01068, R01070

2. D-glyceraldehyde-3-phosphate aldose-ketose-isomerase (MNXR5115_i), EC 5.3.1.1
   glycerone phosphate ⇌ D-glyceraldehyde 3-phosphate  (intracellular)
   Genes: B565_1834 or B565_3192 or MetaCyc_GHKF_1904_MONOMER or MetaCyc_GHKF_3283_MONOMER
   KEGG R01015

3. D-Fructose 1-phosphate D-glyceraldehyde-3-phosphate-lyase (MNXR2185_i), EC 4.1.2.13
   D-glyceraldehyde + glycerone phosphate ⇌ D-fructofuranose 1-phosphate(2-)  (intracellular)
   Genes: B565_0761
   KEGG R02568

4. Protein-N(pai)-phosphohistidine:sugar N(pai)-phosphotransferase (MNXR59461_i), EC 2.7.1.69
   2 H(+) + Protein histidine + D-fructofuranose 1-phosphate(2-) ⇌ beta-D-fructofuranose + Protein N(pi)-phospho-L-histidine  (intracellular)
   Genes: B565_1162 or B565_1164 or B565_2008 or B565_2010
   KEGG R03232

5. Protein-N(pai)-phosphohistidine:sugar N(pai)-phosphotransferase (MNXR35750_i), EC 2.7.1.69
   2 H(+) + Protein histidine + D-sorbitol-6-phosphate ⇌ D-mannitol + Protein N(pi)-phospho-L-histidine  (intracellular)
   Genes: B565_0504
   KEGG R02704

6. Protein-N(pai)-phosphohistidine:sugar N(pai)-phosphotransferase (MNXR15097_i), EC 2.7.1.69
   2 H(+) + D-mannopyranose 6-phosphate(2-) + Protein histidine ⇌ D-mannopyranose + Protein N(pi)-phospho-L-histidine  (intracellular)
   Genes: B565_2116 or B565_2117 or B565_2118
   KEGG R02630

7. ATP:D-mannose 6-phosphotransferase (MNXR2949_i), EC 2.7.1.1, 2.7.1.7
   H(+) + D-mannopyranose 6-phosphate(2-) + ADP ⇌ D-mannopyranose + ATP  (intracellular)
   Genes: B565_2116 or B565_2117 or B565_2118
   KEGG R01326

8. ATP:D-fructose 6-phosphotransferase (MNXR35952_i), EC 2.7.1.1, 2.7.1.4
   H(+) + ADP + beta-D-fructofuranose 6-phosphate(2-) ⇌ beta-D-fructofuranose + ATP  (intracellular)
   Genes: B565_2760 or MetaCyc_GHKF_2845_MONOMER
   KEGG R00760, R00867

9. ATP:D-fructose 1-phosphotransferase (MNXR20480_i), EC 2.7.1.3
   H(+) + ADP + D-fructofuranose 1-phosphate(2-) ⇌ beta-D-fructofuranose + ATP  (intracellular)
   Genes: B565_1162 or B565_1164 or B565_2008 or B565_2010
   KEGG R00866

10. ATP:D-fructose-1-phosphate 6-phosphotransferase (MNXR2301_i), EC 2.7.1.56
   H(+) + D-fructofuranose 1,6-bisphosphate(4-) + ADP ⇌ ATP + D-fructofuranose 1-phosphate(2-)  (intracellular)
   Genes: B565_2009 or MetaCyc_GHKF_2079_MONOMER
   KEGG R02071

11. ATP:D-fructose-6-phosphate 1-phosphotransferase (MNXR39694_i), EC 2.7.1.11
   H(+) + D-fructofuranose 1,6-bisphosphate(4-) + ADP ⇌ ATP + beta-D-fructofuranose 6-phosphate(2-)  (intracellular)
   Genes: B565_1833 or B565_0273 or B565_2227 or MetaCyc_GHKF_1903_MONOMER
   KEGG R00756, R04779

12. D-Fructose-1,6-bisphosphate 1-phosphohydrolase (MNXR39683_i), EC 3.1.3.11
   H2O + D-fructofuranose 1,6-bisphosphate(4-) ⇌ beta-D-fructofuranose 6-phosphate(2-) + phosphate  (intracellular)
   Genes: B565_0273 or B565_2227 or B565_1833 or MetaCyc_GHKF_288_MONOMER or MetaCyc_GHKF_2300_MONOMER
   KEGG R00762, R04780

13. D-Mannitol-1-phosphate:NAD+ 5-oxidoreductase (MNXR35749_i), EC 1.1.1.140, 1.1.1.17
   H(+) + NADH(2-) + beta-D-fructofuranose 6-phosphate(2-) ⇌ NAD(+) + D-sorbitol-6-phosphate  (intracellular)
   Genes: B565_0503
   KEGG R00758, R02703

14. GDP-D-mannose:NAD+ 6-oxidoreductase (MNXR6837_i), EC 1.1.1.132
   H2O + 2 NAD(+) + GDP-alpha-D-mannose ⇌ 3 H(+) + 2 NADH(2-) + GDP-D-mannuronate  (intracellular)
   Genes: MetaCyc_GHKF_1589_MONOMER
   KEGG R00880

15. D-mannose-6-phosphate aldose-ketose-isomerase (MNXR35641_i), EC 5.3.1.8
   beta-D-fructofuranose 6-phosphate(2-) ⇌ D-mannopyranose 6-phosphate(2-)  (intracellular)
   Genes: B565_1367 or MetaCyc_GHKF_1422_MONOMER
   KEGG R00772, R01819

16. D-mannose 6-phosphate 1,6-phosphomutase (MNXR4351_i), EC 5.4.2.8
   alpha-D-mannose 1-phosphate(2-) ⇌ D-mannopyranose 6-phosphate(2-)  (intracellular)
   Genes: MetaCyc_GHKF_3284_MONOMER
   KEGG R01818

17. diphosphate:D-fructose-6-phosphate 1-phosphotransferase (MNXR39690_i), EC 2.7.1.90
   H(+) + D-fructofuranose 1,6-bisphosphate(4-) + phosphate ⇌ diphosphate(3-) + beta-D-fructofuranose 6-phosphate(2-)  (intracellular)
   Genes: B565_0273 or B565_1833 or B565_2227 or MetaCyc_GHKF_1903_MONOMER
   KEGG R00764, R02073

18. GTP:alpha-D-mannose-1-phosphate guanylyltransferase (MNXR3412_i), EC 2.7.7.13
   H(+) + GTP + alpha-D-mannose 1-phosphate(2-) ⇌ diphosphate(3-) + GDP-alpha-D-mannose  (intracellular)
   KEGG R00885

19. R02438 (MNXR15054_i)
   L-rhamnofuranose ⇌ L-rhamnopyranose  (intracellular)
   KEGG R02438

Genes: B565_0761, MetaCyc_GHKF_793_MONOMER, B565_1834, B565_3192, MetaCyc_GHKF_1904_MONOMER, MetaCyc_GHKF_3283_MONOMER, B565_1833, B565_0273, B565_2227, MetaCyc_GHKF_1903_MONOMER, MetaCyc_GHKF_288_MONOMER, MetaCyc_GHKF_2300_MONOMER, B565_1162, B565_1164, B565_2008, B565_2010, B565_0504, B565_2116, B565_2117, B565_2118, B565_2760, MetaCyc_GHKF_2845_MONOMER, B565_0503, B565_1367, MetaCyc_GHKF_1422_MONOMER, B565_2009, MetaCyc_GHKF_2079_MONOMER, MetaCyc_GHKF_1589_MONOMER, MetaCyc_GHKF_3284_MONOMER